ROS DETOXIFICATION in an organism or community that the file does not name
Subsystem of reduced_model_S4 (LewisLabUCSD/iCHO3K), a genome-scale metabolic model of an organism or community that the file does not name. It holds 6 reactions and 3 genes.

- 2 hydrogen peroxide => 2 h2o + o2 in the cytosol. hydrogen-peroxide:hydrogen-peroxide oxidoreductase EC:1.11.1.6 (EC 1.11.1.21), encoded by Cat.
- 2 hydrogen peroxide => 2 h2o + o2 in the mitochondrion. catalase (EC 1.11.1.21, 1.11.1.6), encoded by Cat.
- 2 H+ + 2 superoxide anion => o2 + hydrogen peroxide in the cytosol. superoxide dismutase (EC 1.15.1.1), encoded by Sod1.
- 2 H+ + 2 superoxide anion => o2 + hydrogen peroxide in the mitochondrion. superoxide dismutase (EC 1.15.1.1), encoded by Sod2.
- 2 H+ + 2 superoxide anion => hydrogen peroxide + o2 in the nucleus. superoxide dismutase, nuclear (EC 1.15.1.1), encoded by Sod1.
- 2 H+ + 2 superoxide anion => o2 + hydrogen peroxide in the peroxisome. superoxide dismutase, peroxisome (EC 1.15.1.1), encoded by Sod1.